One subsystem of modelKMX_BGL (edkerk/pcSecYeastSpecies), a genome-scale metabolic model of an organism or community that the file does not name: 21465 reactions and 269 genes (part 12 of 97).
The model file names no subsystems; reactions are grouped by the subsystem or pathway that their identifiers have in BiGG, VMH, KEGG or MetaCyc, so a group may be only a fragment of its pathway.

1524. KLMA 60281 GPI G6 M9 ERAD misfold sec Kar2p complex
   10 H2O[endoplasmic reticulum] + 10 ATP [endoplasmic reticulum] + KLMA_60281_GPI_G6_M9 [endoplasmic reticulum] => 10 H+[endoplasmic reticulum] + 10 phosphate [endoplasmic reticulum] + 10 ADP [endoplasmic reticulum] + KLMA_60281_GPI_G6_M9_misf [endoplasmic reticulum]

1525. KLMA 30164 GPI G6 M9 cycle accumulation sec acc kar2p complex
   110 H2O[endoplasmic reticulum] + 110 ATP [endoplasmic reticulum] + KLMA_30164_GPI_G6_M9_misf2 [endoplasmic reticulum] => 110 H+[endoplasmic reticulum] + 110 phosphate [endoplasmic reticulum] + 110 ADP [endoplasmic reticulum] + KLMA_30164_GPI_G6_M9_misfolding_acc [endoplasmic reticulum]

1526. KLMA_30194_ERNG_FLI_NG_Cwh41p_complex ER Glycan trimming I
   6 H2O[endoplasmic reticulum] + KLMA_30194_G3M9 [endoplasmic reticulum] => 6 D-glucose[endoplasmic reticulum] + KLMA_30194_G2M9 [endoplasmic reticulum]

1527. KLMA_30194_ERNG_FLII_NG_Rot2p_complex ER Glycan trimming II
   6 H2O[endoplasmic reticulum] + KLMA_30194_G2M9 [endoplasmic reticulum] => 6 D-glucose[endoplasmic reticulum] + KLMA_30194_G1M9 [endoplasmic reticulum]

1528. KLMA_30194_ERNG_FLIII_NG_Rot2p_complex ER Glycan trimming III
   6 H2O[endoplasmic reticulum] + KLMA_30194_G1M9 [endoplasmic reticulum] => 6 D-glucose[endoplasmic reticulum] + KLMA_30194_M9 [endoplasmic reticulum]

1529. KLMA_30194_ERNG_FLIV_NG_Mns1p_complex ER demanosylation I
   6 H2O[endoplasmic reticulum] + KLMA_30194_M9 [endoplasmic reticulum] => 6 D-mannose [endoplasmic reticulum] + KLMA_30194_M8 [endoplasmic reticulum]

1530. KLMA_30194_M8_COPII_TransM_ERGL1B_sec_Sec12p_Sar1p_Sec23p_Sec24p_Bet1p_Bos1p_complex Pre budding complex forming for soluble proteins
   H2O[endoplasmic reticulum] + GTP [endoplasmic reticulum] + KLMA_30194_M8 [endoplasmic reticulum] => H+[endoplasmic reticulum] + GDP [endoplasmic reticulum] + phosphate [endoplasmic reticulum] + KLMA_30194_M8_COP_coated [endoplasmic reticulum]

1531. KLMA_30194_M8_COPII_common_ERGLA_Sec12p_Sar1p_Sec23p_Sec24p_Erv29p COPII formation
   KLMA_30194_M8_COP_coated [endoplasmic reticulum] => KLMA 30194 M8 COP coated [cytoplasm]

1532. KLMA_30194_M8_COPII_common_ERGLA_Ypt1p_Uso1p_bug1p_Bet3p_Bet5p_Trs20p_Trs23p_Trs31p_Trs33p COPII fusion
   H2O [cytoplasm] + GTP [cytoplasm] + KLMA 30194 M8 COP coated [cytoplasm] => H+ [cytoplasm] + phosphate [cytoplasm] + GDP [cytoplasm] + KLMA 30194 M8[Golgi] [Golgi]

1533. KLMA 30194 M9 ERAD misfold sec Kar2p complex
   23 H2O[endoplasmic reticulum] + 23 ATP [endoplasmic reticulum] + KLMA_30194_M9 [endoplasmic reticulum] => 23 H+[endoplasmic reticulum] + 23 phosphate [endoplasmic reticulum] + 23 ADP [endoplasmic reticulum] + KLMA_30194_M9_misf [endoplasmic reticulum]

1534. KLMA_30194_M9_ER demanosylation_s_ERAD3A_sec_Mns1p_complex
   6 H2O[endoplasmic reticulum] + KLMA_30194_M9_misf_G1 [endoplasmic reticulum] => 6 D-mannose [endoplasmic reticulum] + KLMA_30194_M9_misf_G2 [endoplasmic reticulum]

1535. KLMA_30194_M9_ERNG_FL_NG_Htm1p_Pdi1P complex ER demanosylation
   6 H2O[endoplasmic reticulum] + KLMA_30194_M9_misf_G2 [endoplasmic reticulum] => 6 D-mannose [endoplasmic reticulum] + KLMA_30194_M9_misf_G3 [endoplasmic reticulum]

1536. KLMA 30194 M9 cycle accumulation sec acc kar2p complex
   230 H2O[endoplasmic reticulum] + 230 ATP [endoplasmic reticulum] + KLMA_30194_M9_misf2 [endoplasmic reticulum] => 230 H+[endoplasmic reticulum] + 230 phosphate [endoplasmic reticulum] + 230 ADP [endoplasmic reticulum] + KLMA_30194_M9_misfolding_acc [endoplasmic reticulum]

1537. KLMA_30204_ERNG_FLI_NG_Cwh41p_complex ER Glycan trimming I
   H2O[endoplasmic reticulum] + KLMA_30204_G3M9 [endoplasmic reticulum] => D-glucose[endoplasmic reticulum] + KLMA_30204_G2M9 [endoplasmic reticulum]

1538. KLMA_30204_ERNG_FLII_NG_Rot2p_complex ER Glycan trimming II
   H2O[endoplasmic reticulum] + KLMA_30204_G2M9 [endoplasmic reticulum] => D-glucose[endoplasmic reticulum] + KLMA_30204_G1M9 [endoplasmic reticulum]

1539. KLMA_30204_ERNG_FLIII_NG_Rot2p_complex ER Glycan trimming III
   H2O[endoplasmic reticulum] + KLMA_30204_G1M9 [endoplasmic reticulum] => D-glucose[endoplasmic reticulum] + KLMA_30204_M9 [endoplasmic reticulum]

1540. KLMA_30204_ERNG_FLIV_NG_Mns1p_complex ER demanosylation I
   H2O[endoplasmic reticulum] + KLMA_30204_M9 [endoplasmic reticulum] => D-mannose [endoplasmic reticulum] + KLMA_30204_M8 [endoplasmic reticulum]

1541. KLMA_30204_M8_COPII_TransM_ERGL1B_sec_Sec12p_Sar1p_Sec23p_Sec24p_Bet1p_Bos1p_complex Pre budding complex forming for soluble proteins
   H2O[endoplasmic reticulum] + GTP [endoplasmic reticulum] + KLMA_30204_M8 [endoplasmic reticulum] => H+[endoplasmic reticulum] + GDP [endoplasmic reticulum] + phosphate [endoplasmic reticulum] + KLMA_30204_M8_COP_coated [endoplasmic reticulum]

1542. KLMA_30204_M8_COPII_common_ERGLA_Sec12p_Sar1p_Sec23p_Sec24p_Erv29p COPII formation
   KLMA_30204_M8_COP_coated [endoplasmic reticulum] => KLMA 30204 M8 COP coated [cytoplasm]

1543. KLMA_30204_M8_COPII_common_ERGLA_Ypt1p_Uso1p_bug1p_Bet3p_Bet5p_Trs20p_Trs23p_Trs31p_Trs33p COPII fusion
   H2O [cytoplasm] + GTP [cytoplasm] + KLMA 30204 M8 COP coated [cytoplasm] => H+ [cytoplasm] + phosphate [cytoplasm] + GDP [cytoplasm] + KLMA 30204 M8[Golgi] [Golgi]

1544. KLMA 30204 M9 ERAD misfold sec Kar2p complex
   13 H2O[endoplasmic reticulum] + 13 ATP [endoplasmic reticulum] + KLMA_30204_M9 [endoplasmic reticulum] => 13 H+[endoplasmic reticulum] + 13 phosphate [endoplasmic reticulum] + 13 ADP [endoplasmic reticulum] + KLMA_30204_M9_misf [endoplasmic reticulum]

1545. KLMA_30204_M9_ER demanosylation_s_ERAD3A_sec_Mns1p_complex
   H2O[endoplasmic reticulum] + KLMA_30204_M9_misf_G1 [endoplasmic reticulum] => D-mannose [endoplasmic reticulum] + KLMA_30204_M9_misf_G2 [endoplasmic reticulum]

1546. KLMA_30204_M9_ERNG_FL_NG_Htm1p_Pdi1P complex ER demanosylation
   H2O[endoplasmic reticulum] + KLMA_30204_M9_misf_G2 [endoplasmic reticulum] => D-mannose [endoplasmic reticulum] + KLMA_30204_M9_misf_G3 [endoplasmic reticulum]

1547. KLMA 30204 M9 cycle accumulation sec acc kar2p complex
   130 H2O[endoplasmic reticulum] + 130 ATP [endoplasmic reticulum] + KLMA_30204_M9_misf2 [endoplasmic reticulum] => 130 H+[endoplasmic reticulum] + 130 phosphate [endoplasmic reticulum] + 130 ADP [endoplasmic reticulum] + KLMA_30204_M9_misfolding_acc [endoplasmic reticulum]

1548. KLMA 30208 ERAD misfold sec Kar2p complex
   3 H2O[endoplasmic reticulum] + 3 ATP [endoplasmic reticulum] + KLMA_30208 [endoplasmic reticulum] => 3 H+[endoplasmic reticulum] + 3 phosphate [endoplasmic reticulum] + 3 ADP [endoplasmic reticulum] + KLMA_30208_misf [endoplasmic reticulum]

1549. KLMA 30208 cycle accumulation sec acc kar2p complex
   30 H2O[endoplasmic reticulum] + 30 ATP [endoplasmic reticulum] + KLMA_30208_misf2 [endoplasmic reticulum] => 30 H+[endoplasmic reticulum] + 30 phosphate [endoplasmic reticulum] + 30 ADP [endoplasmic reticulum] + KLMA_30208_misfolding_acc [endoplasmic reticulum]

1550. KLMA_30208_COPII_TransM_ERGL1B_sec_Sec12p_Sar1p_Sec23p_Sec24p_Bet1p_Bos1p_complex Pre budding complex forming for soluble proteins
   H2O[endoplasmic reticulum] + GTP [endoplasmic reticulum] + KLMA_30208 [endoplasmic reticulum] => H+[endoplasmic reticulum] + GDP [endoplasmic reticulum] + phosphate [endoplasmic reticulum] + KLMA_30208_COP_coated [endoplasmic reticulum]

1551. KLMA_30208_COPII_common_ERGLA_Sec12p_Sar1p_Sec23p_Sec24p_Erv29p COPII formation
   KLMA_30208_COP_coated [endoplasmic reticulum] => KLMA 30208 COP coated [cytoplasm]

1552. KLMA_30208_COPII_common_ERGLA_Ypt1p_Uso1p_bug1p_Bet3p_Bet5p_Trs20p_Trs23p_Trs31p_Trs33p COPII fusion
   H2O [cytoplasm] + GTP [cytoplasm] + KLMA 30208 COP coated [cytoplasm] => H+ [cytoplasm] + phosphate [cytoplasm] + GDP [cytoplasm] + KLMA_30208[Golgi] [Golgi]

1553. KLMA 30221 ERAD misfold sec Kar2p complex
   13 H2O[endoplasmic reticulum] + 13 ATP [endoplasmic reticulum] + KLMA_30221 [endoplasmic reticulum] => 13 H+[endoplasmic reticulum] + 13 phosphate [endoplasmic reticulum] + 13 ADP [endoplasmic reticulum] + KLMA_30221_misf [endoplasmic reticulum]

1554. KLMA 30221 cycle accumulation sec acc kar2p complex
   130 H2O[endoplasmic reticulum] + 130 ATP [endoplasmic reticulum] + KLMA_30221_misf2 [endoplasmic reticulum] => 130 H+[endoplasmic reticulum] + 130 phosphate [endoplasmic reticulum] + 130 ADP [endoplasmic reticulum] + KLMA_30221_misfolding_acc [endoplasmic reticulum]

1555. KLMA_30221_COPII_TransM_ERGL1B_sec_Sec12p_Sar1p_Sec23p_Sec24p_Bet1p_Bos1p_complex Pre budding complex forming for soluble proteins
   H2O[endoplasmic reticulum] + GTP [endoplasmic reticulum] + KLMA_30221 [endoplasmic reticulum] => H+[endoplasmic reticulum] + GDP [endoplasmic reticulum] + phosphate [endoplasmic reticulum] + KLMA_30221_COP_coated [endoplasmic reticulum]

1556. KLMA_30221_COPII_common_ERGLA_Sec12p_Sar1p_Sec23p_Sec24p_Erv29p COPII formation
   KLMA_30221_COP_coated [endoplasmic reticulum] => KLMA 30221 COP coated [cytoplasm]

1557. KLMA_30221_COPII_common_ERGLA_Ypt1p_Uso1p_bug1p_Bet3p_Bet5p_Trs20p_Trs23p_Trs31p_Trs33p COPII fusion
   H2O [cytoplasm] + GTP [cytoplasm] + KLMA 30221 COP coated [cytoplasm] => H+ [cytoplasm] + phosphate [cytoplasm] + GDP [cytoplasm] + KLMA_30221[Golgi] [Golgi]

1558. KLMA_30233_ERNG_FLI_NG_Cwh41p_complex ER Glycan trimming I
   3 H2O[endoplasmic reticulum] + KLMA_30233_G3M9 [endoplasmic reticulum] => 3 D-glucose[endoplasmic reticulum] + KLMA_30233_G2M9 [endoplasmic reticulum]

1559. KLMA_30233_ERNG_FLII_NG_Rot2p_complex ER Glycan trimming II
   3 H2O[endoplasmic reticulum] + KLMA_30233_G2M9 [endoplasmic reticulum] => 3 D-glucose[endoplasmic reticulum] + KLMA_30233_G1M9 [endoplasmic reticulum]

1560. KLMA_30233_ERNG_FLIII_NG_Rot2p_complex ER Glycan trimming III
   3 H2O[endoplasmic reticulum] + KLMA_30233_G1M9 [endoplasmic reticulum] => 3 D-glucose[endoplasmic reticulum] + KLMA_30233_M9 [endoplasmic reticulum]

1561. KLMA_30233_ERNG_FLIV_NG_Mns1p_complex ER demanosylation I
   3 H2O[endoplasmic reticulum] + KLMA_30233_M9 [endoplasmic reticulum] => 3 D-mannose [endoplasmic reticulum] + KLMA_30233_M8 [endoplasmic reticulum]

1562. KLMA_30233_M8_COPII_TransM_ERGL1B_sec_Sec12p_Sar1p_Sec23p_Sec24p_Bet1p_Bos1p_complex Pre budding complex forming for soluble proteins
   H2O[endoplasmic reticulum] + GTP [endoplasmic reticulum] + KLMA_30233_M8 [endoplasmic reticulum] => H+[endoplasmic reticulum] + GDP [endoplasmic reticulum] + phosphate [endoplasmic reticulum] + KLMA_30233_M8_COP_coated [endoplasmic reticulum]

1563. KLMA_30233_M8_COPII_common_ERGLA_Sec12p_Sar1p_Sec23p_Sec24p_Erv29p COPII formation
   KLMA_30233_M8_COP_coated [endoplasmic reticulum] => KLMA 30233 M8 COP coated [cytoplasm]

1564. KLMA_30233_M8_COPII_common_ERGLA_Ypt1p_Uso1p_bug1p_Bet3p_Bet5p_Trs20p_Trs23p_Trs31p_Trs33p COPII fusion
   H2O [cytoplasm] + GTP [cytoplasm] + KLMA 30233 M8 COP coated [cytoplasm] => H+ [cytoplasm] + phosphate [cytoplasm] + GDP [cytoplasm] + KLMA 30233 M8[Golgi] [Golgi]

1565. KLMA 30233 M9 ERAD misfold sec Kar2p complex
   19 H2O[endoplasmic reticulum] + 19 ATP [endoplasmic reticulum] + KLMA_30233_M9 [endoplasmic reticulum] => 19 H+[endoplasmic reticulum] + 19 phosphate [endoplasmic reticulum] + 19 ADP [endoplasmic reticulum] + KLMA_30233_M9_misf [endoplasmic reticulum]

1566. KLMA_30233_M9_ER demanosylation_s_ERAD3A_sec_Mns1p_complex
   3 H2O[endoplasmic reticulum] + KLMA_30233_M9_misf_G1 [endoplasmic reticulum] => 3 D-mannose [endoplasmic reticulum] + KLMA_30233_M9_misf_G2 [endoplasmic reticulum]

1567. KLMA_30233_M9_ERNG_FL_NG_Htm1p_Pdi1P complex ER demanosylation
   3 H2O[endoplasmic reticulum] + KLMA_30233_M9_misf_G2 [endoplasmic reticulum] => 3 D-mannose [endoplasmic reticulum] + KLMA_30233_M9_misf_G3 [endoplasmic reticulum]

1568. KLMA 30233 M9 cycle accumulation sec acc kar2p complex
   190 H2O[endoplasmic reticulum] + 190 ATP [endoplasmic reticulum] + KLMA_30233_M9_misf2 [endoplasmic reticulum] => 190 H+[endoplasmic reticulum] + 190 phosphate [endoplasmic reticulum] + 190 ADP [endoplasmic reticulum] + KLMA_30233_M9_misfolding_acc [endoplasmic reticulum]

1569. KLMA_30234_GPI_removal of the unsaturated acyl chain at the sn-2 position of diacylglycerol to form lyso-GPI_Per1p
   H2O[endoplasmic reticulum] + KLMA_30234_GPI_G2 [endoplasmic reticulum] => oleate [endoplasmic reticulum] + KLMA_30234_GPI_G3 [endoplasmic reticulum]

1570. KLMA_30234_GPI_C26 saturated acyl chain is transferred to the sn-2 position_Gup1p
   hexacosanoyl-CoA [endoplasmic reticulum] + KLMA_30234_GPI_G3 [endoplasmic reticulum] => H+[endoplasmic reticulum] + coenzyme A[endoplasmic reticulum] + KLMA_30234_GPI_G4 [endoplasmic reticulum]

1571. KLMA_30234_GPI_the lipid moiety is further changed to ceramide consisting of PHS with a hydroxy-C26 fatty acid_Cwh43p_Gpi7p_Mcd4p_complex
   ceramide-3(C26) [endoplasmic reticulum] + KLMA_30234_GPI_G4 [endoplasmic reticulum] => 1,2-diacyl-sn-glycerol[endoplasmic reticulum] + KLMA_30234_GPI_G5 [endoplasmic reticulum]

1572. KLMA_30234_GPI_removes a PEtN on the second mannose_Ted1p
   H2O[endoplasmic reticulum] + KLMA_30234_GPI_G5 [endoplasmic reticulum] => O-phosphoethanolamine [endoplasmic reticulum] + KLMA_30234_GPI_G6 [endoplasmic reticulum]

1573. KLMA_30234_GPI_G6_M9_ER demanosylation_s_ERAD3A_sec_Mns1p_complex
   H2O[endoplasmic reticulum] + KLMA_30234_GPI_G6_M9_misf_G1 [endoplasmic reticulum] => D-mannose [endoplasmic reticulum] + KLMA_30234_GPI_G6_M9_misf_G2 [endoplasmic reticulum]

1574. KLMA_30234_GPI_G6_M9_ERNG_FL_NG_Htm1p_Pdi1P complex ER demanosylation
   H2O[endoplasmic reticulum] + KLMA_30234_GPI_G6_M9_misf_G2 [endoplasmic reticulum] => D-mannose [endoplasmic reticulum] + KLMA_30234_GPI_G6_M9_misf_G3 [endoplasmic reticulum]

1575. KLMA 30234 GPI G6 M9 GPImisfoldII
   H2O[endoplasmic reticulum] + KLMA_30234_GPI_G6_M9_misf_G3 [endoplasmic reticulum] => 6-O-2-O-alpha-D-mannosyl-(1-2)-{alpha-D-mannosyl-2-O-((2-aminoethyl)phosphoryl)-(1-2)-alpha-D-mannosyl-(1-6)-2-O-((2-aminoethyl)phosphoryl)-alpha-D-mannosyl-(1-4)-alpha-D-glucosaminyl}-O-inositol-P-ceramide C (C26) [endoplasmic reticulum] + KLMA_30234_GPI_G6_M9_misf_G4 [endoplasmic reticulum]

1576. KLMA_60419_GPI_GPI transfer using sugar and lipid dispatched from misfolded GPI protein_GPIR_complex
   6-O-2-O-alpha-D-mannosyl-(1-2)-{alpha-D-mannosyl-2-O-((2-aminoethyl)phosphoryl)-(1-2)-alpha-D-mannosyl-(1-6)-2-O-((2-aminoethyl)phosphoryl)-alpha-D-mannosyl-(1-4)-alpha-D-glucosaminyl}-O-inositol-P-ceramide C (C26) [endoplasmic reticulum] + KLMA_60419 [endoplasmic reticulum] => H2O[endoplasmic reticulum] + KLMA_60419_GPI_G6 [endoplasmic reticulum]

1577. KLMA_60419_GPI_G6_OG_EROG_Pmt2p_Pmt5p_Pmt1p_Pmt6p_Pmt4p_Pmt3p_complex ER O-glycosylation
   dolichyl D-mannosyl phosphate [endoplasmic reticulum] + KLMA_60419_GPI_G6 [endoplasmic reticulum] => dolichyl phosphate[endoplasmic reticulum] + KLMA_60419_GPI_G6_OG_M1 [endoplasmic reticulum]

1578. KLMA_60419_GPI_G6_OG_M1_ERNG_NG_OSTC_complex ER N-glycosylation
   9 Glucose(3)Mannose(9)GlucoseNAc(2)-PP-dolichol [endoplasmic reticulum] + KLMA_60419_GPI_G6_OG_M1 [endoplasmic reticulum] => 9 dolichyl phosphate[endoplasmic reticulum] + KLMA_60419_GPI_G6_OG_M1_G3M9 [endoplasmic reticulum]

1579. KLMA_60419_GPI_G6_OG_M1_ERNG_FLI_NG_Cwh41p_complex ER Glycan trimming I
   9 H2O[endoplasmic reticulum] + KLMA_60419_GPI_G6_OG_M1_G3M9 [endoplasmic reticulum] => 9 D-glucose[endoplasmic reticulum] + KLMA_60419_GPI_G6_OG_M1_G2M9 [endoplasmic reticulum]

1580. KLMA_60419_GPI_G6_OG_M1_ERNG_FLII_NG_Rot2p_complex ER Glycan trimming II
   9 H2O[endoplasmic reticulum] + KLMA_60419_GPI_G6_OG_M1_G2M9 [endoplasmic reticulum] => 9 D-glucose[endoplasmic reticulum] + KLMA_60419_GPI_G6_OG_M1_G1M9 [endoplasmic reticulum]

1581. KLMA_60419_GPI_G6_OG_M1_ERNG_FLIII_NG_Rot2p_complex ER Glycan trimming III
   9 H2O[endoplasmic reticulum] + KLMA_60419_GPI_G6_OG_M1_G1M9 [endoplasmic reticulum] => 9 D-glucose[endoplasmic reticulum] + KLMA_60419_GPI_G6_OG_M1_M9 [endoplasmic reticulum]

1582. KLMA_60419_GPI_G6_OG_M1_ERNG_FLIV_NG_Mns1p_complex ER demanosylation I
   9 H2O[endoplasmic reticulum] + KLMA_60419_GPI_G6_OG_M1_M9 [endoplasmic reticulum] => 9 D-mannose [endoplasmic reticulum] + KLMA_60419_GPI_G6_OG_M1_M8 [endoplasmic reticulum]

1583. KLMA_60419_GPI_G6_OG_M1_M8_COPII_GPI_ERGL1C_sec_Sec12p_Sar1p_Sec23p_Sec24p_Emp24p_Erp1p_Erp2p_Erv25p_Bos1p_Bet1p_complex Pre budding complex forming for GPI-anchored proteins
   H2O[endoplasmic reticulum] + GTP [endoplasmic reticulum] + KLMA_60419_GPI_G6_OG_M1_M8 [endoplasmic reticulum] => H+[endoplasmic reticulum] + GDP [endoplasmic reticulum] + phosphate [endoplasmic reticulum] + KLMA_60419_GPI_G6_OG_M1_M8_GPI_G1_COP [endoplasmic reticulum]

1584. KLMA_60419_GPI_G6_OG_M1_M8_COPII_GPI_ERGLB_Sec13p_Sec31p_Sec16p_Sed4p_Sec5p_Sec17p COPII formation
   KLMA_60419_GPI_G6_OG_M1_M8_GPI_G1_COP [endoplasmic reticulum] => KLMA 60419 GPI G6 OG M1 M8 GPI G2 COP [cytoplasm]

1585. KLMA_60419_GPI_G6_OG_M1_M8_COPII_GPI_ERGLB_Ypt1p_Uso1p_bug1p_Bet3p_Bet5p_Trs20p_Trs23p_Trs31p_Trs33p COPII fusion
   H2O [cytoplasm] + GTP [cytoplasm] + KLMA 60419 GPI G6 OG M1 M8 GPI G2 COP [cytoplasm] => H+ [cytoplasm] + phosphate [cytoplasm] + GDP [cytoplasm] + KLMA 60419 GPI G6 OG M1 M8[Golgi] [Golgi]

1586. KLMA 60419 GPI G6 OG M1 M9 ERAD misfold sec Kar2p complex
   13 H2O[endoplasmic reticulum] + 13 ATP [endoplasmic reticulum] + KLMA_60419_GPI_G6_OG_M1_M9 [endoplasmic reticulum] => 13 H+[endoplasmic reticulum] + 13 phosphate [endoplasmic reticulum] + 13 ADP [endoplasmic reticulum] + KLMA_60419_GPI_G6_OG_M1_M9_misf [endoplasmic reticulum]

1587. KLMA 30234 GPI G6 M9 cycle accumulation sec acc kar2p complex
   110 H2O[endoplasmic reticulum] + 110 ATP [endoplasmic reticulum] + KLMA_30234_GPI_G6_M9_misf2 [endoplasmic reticulum] => 110 H+[endoplasmic reticulum] + 110 phosphate [endoplasmic reticulum] + 110 ADP [endoplasmic reticulum] + KLMA_30234_GPI_G6_M9_misfolding_acc [endoplasmic reticulum]

1588. KLMA_30247_OG_M1_ERNG_FLI_NG_Cwh41p_complex ER Glycan trimming I
   3 H2O[endoplasmic reticulum] + KLMA_30247_OG_M1_G3M9 [endoplasmic reticulum] => 3 D-glucose[endoplasmic reticulum] + KLMA_30247_OG_M1_G2M9 [endoplasmic reticulum]

1589. KLMA_30247_OG_M1_ERNG_FLII_NG_Rot2p_complex ER Glycan trimming II
   3 H2O[endoplasmic reticulum] + KLMA_30247_OG_M1_G2M9 [endoplasmic reticulum] => 3 D-glucose[endoplasmic reticulum] + KLMA_30247_OG_M1_G1M9 [endoplasmic reticulum]

1590. KLMA_30247_OG_M1_ERNG_FLIII_NG_Rot2p_complex ER Glycan trimming III
   3 H2O[endoplasmic reticulum] + KLMA_30247_OG_M1_G1M9 [endoplasmic reticulum] => 3 D-glucose[endoplasmic reticulum] + KLMA_30247_OG_M1_M9 [endoplasmic reticulum]

1591. KLMA_30247_OG_M1_ERNG_FLIV_NG_Mns1p_complex ER demanosylation I
   3 H2O[endoplasmic reticulum] + KLMA_30247_OG_M1_M9 [endoplasmic reticulum] => 3 D-mannose [endoplasmic reticulum] + KLMA_30247_OG_M1_M8 [endoplasmic reticulum]

1592. KLMA_30247_OG_M1_M8_COPII_TransM_ERGL1B_sec_Sec12p_Sar1p_Sec23p_Sec24p_Bet1p_Bos1p_complex Pre budding complex forming for soluble proteins
   H2O[endoplasmic reticulum] + GTP [endoplasmic reticulum] + KLMA_30247_OG_M1_M8 [endoplasmic reticulum] => H+[endoplasmic reticulum] + GDP [endoplasmic reticulum] + phosphate [endoplasmic reticulum] + KLMA_30247_OG_M1_M8_COP_coated [endoplasmic reticulum]

1593. KLMA_30247_OG_M1_M8_COPII_common_ERGLA_Sec12p_Sar1p_Sec23p_Sec24p_Erv29p COPII formation
   KLMA_30247_OG_M1_M8_COP_coated [endoplasmic reticulum] => KLMA 30247 OG M1 M8 COP coated [cytoplasm]

1594. KLMA_30247_OG_M1_M8_COPII_common_ERGLA_Ypt1p_Uso1p_bug1p_Bet3p_Bet5p_Trs20p_Trs23p_Trs31p_Trs33p COPII fusion
   H2O [cytoplasm] + GTP [cytoplasm] + KLMA 30247 OG M1 M8 COP coated [cytoplasm] => H+ [cytoplasm] + phosphate [cytoplasm] + GDP [cytoplasm] + KLMA 30247 OG M1 M8[Golgi] [Golgi]

1595. KLMA 30247 OG M1 M9 ERAD misfold sec Kar2p complex
   19 H2O[endoplasmic reticulum] + 19 ATP [endoplasmic reticulum] + KLMA_30247_OG_M1_M9 [endoplasmic reticulum] => 19 H+[endoplasmic reticulum] + 19 phosphate [endoplasmic reticulum] + 19 ADP [endoplasmic reticulum] + KLMA_30247_OG_M1_M9_misf [endoplasmic reticulum]

1596. KLMA_30247_OG_M1_M9_ER demanosylation_s_ERAD3A_sec_Mns1p_complex
   3 H2O[endoplasmic reticulum] + KLMA_30247_OG_M1_M9_misf_G1 [endoplasmic reticulum] => 3 D-mannose [endoplasmic reticulum] + KLMA_30247_OG_M1_M9_misf_G2 [endoplasmic reticulum]

1597. KLMA_30247_OG_M1_M9_ERNG_FL_NG_Htm1p_Pdi1P complex ER demanosylation
   3 H2O[endoplasmic reticulum] + KLMA_30247_OG_M1_M9_misf_G2 [endoplasmic reticulum] => 3 D-mannose [endoplasmic reticulum] + KLMA_30247_OG_M1_M9_misf_G3 [endoplasmic reticulum]

1598. KLMA 30247 OG M1 M9 cycle accumulation sec acc kar2p complex
   190 H2O[endoplasmic reticulum] + 190 ATP [endoplasmic reticulum] + KLMA_30247_OG_M1_M9_misf2 [endoplasmic reticulum] => 190 H+[endoplasmic reticulum] + 190 phosphate [endoplasmic reticulum] + 190 ADP [endoplasmic reticulum] + KLMA_30247_OG_M1_M9_misfolding_acc [endoplasmic reticulum]

1599. KLMA 30267 ERAD misfold sec Kar2p complex
   7 H2O[endoplasmic reticulum] + 7 ATP [endoplasmic reticulum] + KLMA_30267 [endoplasmic reticulum] => 7 H+[endoplasmic reticulum] + 7 phosphate [endoplasmic reticulum] + 7 ADP [endoplasmic reticulum] + KLMA_30267_misf [endoplasmic reticulum]

1600. KLMA 30267 cycle accumulation sec acc kar2p complex
   70 H2O[endoplasmic reticulum] + 70 ATP [endoplasmic reticulum] + KLMA_30267_misf2 [endoplasmic reticulum] => 70 H+[endoplasmic reticulum] + 70 phosphate [endoplasmic reticulum] + 70 ADP [endoplasmic reticulum] + KLMA_30267_misfolding_acc [endoplasmic reticulum]

1601. KLMA_30267_COPII_TransM_ERGL1B_sec_Sec12p_Sar1p_Sec23p_Sec24p_Bet1p_Bos1p_complex Pre budding complex forming for soluble proteins
   H2O[endoplasmic reticulum] + GTP [endoplasmic reticulum] + KLMA_30267 [endoplasmic reticulum] => H+[endoplasmic reticulum] + GDP [endoplasmic reticulum] + phosphate [endoplasmic reticulum] + KLMA_30267_COP_coated [endoplasmic reticulum]

1602. KLMA_30267_COPII_common_ERGLA_Sec12p_Sar1p_Sec23p_Sec24p_Erv29p COPII formation
   KLMA_30267_COP_coated [endoplasmic reticulum] => KLMA 30267 COP coated [cytoplasm]

1603. KLMA_30267_COPII_common_ERGLA_Ypt1p_Uso1p_bug1p_Bet3p_Bet5p_Trs20p_Trs23p_Trs31p_Trs33p COPII fusion
   H2O [cytoplasm] + GTP [cytoplasm] + KLMA 30267 COP coated [cytoplasm] => H+ [cytoplasm] + phosphate [cytoplasm] + GDP [cytoplasm] + KLMA_30267[Golgi] [Golgi]

1604. KLMA_30269_ERNG_FLI_NG_Cwh41p_complex ER Glycan trimming I
   2 H2O[endoplasmic reticulum] + KLMA_30269_G3M9 [endoplasmic reticulum] => 2 D-glucose[endoplasmic reticulum] + KLMA_30269_G2M9 [endoplasmic reticulum]

1605. KLMA_30269_ERNG_FLII_NG_Rot2p_complex ER Glycan trimming II
   2 H2O[endoplasmic reticulum] + KLMA_30269_G2M9 [endoplasmic reticulum] => 2 D-glucose[endoplasmic reticulum] + KLMA_30269_G1M9 [endoplasmic reticulum]

1606. KLMA_30269_ERNG_FLIII_NG_Rot2p_complex ER Glycan trimming III
   2 H2O[endoplasmic reticulum] + KLMA_30269_G1M9 [endoplasmic reticulum] => 2 D-glucose[endoplasmic reticulum] + KLMA_30269_M9 [endoplasmic reticulum]

1607. KLMA_30269_ERNG_FLIV_NG_Mns1p_complex ER demanosylation I
   2 H2O[endoplasmic reticulum] + KLMA_30269_M9 [endoplasmic reticulum] => 2 D-mannose [endoplasmic reticulum] + KLMA_30269_M8 [endoplasmic reticulum]

1608. KLMA_30269_M8_COPII_TransM_ERGL1B_sec_Sec12p_Sar1p_Sec23p_Sec24p_Bet1p_Bos1p_complex Pre budding complex forming for soluble proteins
   H2O[endoplasmic reticulum] + GTP [endoplasmic reticulum] + KLMA_30269_M8 [endoplasmic reticulum] => H+[endoplasmic reticulum] + GDP [endoplasmic reticulum] + phosphate [endoplasmic reticulum] + KLMA_30269_M8_COP_coated [endoplasmic reticulum]

1609. KLMA_30269_M8_COPII_common_ERGLA_Sec12p_Sar1p_Sec23p_Sec24p_Erv29p COPII formation
   KLMA_30269_M8_COP_coated [endoplasmic reticulum] => KLMA 30269 M8 COP coated [cytoplasm]

1610. KLMA_30269_M8_COPII_common_ERGLA_Ypt1p_Uso1p_bug1p_Bet3p_Bet5p_Trs20p_Trs23p_Trs31p_Trs33p COPII fusion
   H2O [cytoplasm] + GTP [cytoplasm] + KLMA 30269 M8 COP coated [cytoplasm] => H+ [cytoplasm] + phosphate [cytoplasm] + GDP [cytoplasm] + KLMA 30269 M8[Golgi] [Golgi]

1611. KLMA 30269 M9 ERAD misfold sec Kar2p complex
   14 H2O[endoplasmic reticulum] + 14 ATP [endoplasmic reticulum] + KLMA_30269_M9 [endoplasmic reticulum] => 14 H+[endoplasmic reticulum] + 14 phosphate [endoplasmic reticulum] + 14 ADP [endoplasmic reticulum] + KLMA_30269_M9_misf [endoplasmic reticulum]

1612. KLMA_30269_M9_ER demanosylation_s_ERAD3A_sec_Mns1p_complex
   2 H2O[endoplasmic reticulum] + KLMA_30269_M9_misf_G1 [endoplasmic reticulum] => 2 D-mannose [endoplasmic reticulum] + KLMA_30269_M9_misf_G2 [endoplasmic reticulum]

1613. KLMA_30269_M9_ERNG_FL_NG_Htm1p_Pdi1P complex ER demanosylation
   2 H2O[endoplasmic reticulum] + KLMA_30269_M9_misf_G2 [endoplasmic reticulum] => 2 D-mannose [endoplasmic reticulum] + KLMA_30269_M9_misf_G3 [endoplasmic reticulum]

1614. KLMA 30269 M9 cycle accumulation sec acc kar2p complex
   140 H2O[endoplasmic reticulum] + 140 ATP [endoplasmic reticulum] + KLMA_30269_M9_misf2 [endoplasmic reticulum] => 140 H+[endoplasmic reticulum] + 140 phosphate [endoplasmic reticulum] + 140 ADP [endoplasmic reticulum] + KLMA_30269_M9_misfolding_acc [endoplasmic reticulum]

1615. KLMA 30274 ERAD misfold sec Kar2p complex
   12 H2O[endoplasmic reticulum] + 12 ATP [endoplasmic reticulum] + KLMA_30274 [endoplasmic reticulum] => 12 H+[endoplasmic reticulum] + 12 phosphate [endoplasmic reticulum] + 12 ADP [endoplasmic reticulum] + KLMA_30274_misf [endoplasmic reticulum]

1616. KLMA 30274 cycle accumulation sec acc kar2p complex
   120 H2O[endoplasmic reticulum] + 120 ATP [endoplasmic reticulum] + KLMA_30274_misf2 [endoplasmic reticulum] => 120 H+[endoplasmic reticulum] + 120 phosphate [endoplasmic reticulum] + 120 ADP [endoplasmic reticulum] + KLMA_30274_misfolding_acc [endoplasmic reticulum]

1617. KLMA_30274_COPII_TransM_ERGL1B_sec_Sec12p_Sar1p_Sec23p_Sec24p_Bet1p_Bos1p_complex Pre budding complex forming for soluble proteins
   H2O[endoplasmic reticulum] + GTP [endoplasmic reticulum] + KLMA_30274 [endoplasmic reticulum] => H+[endoplasmic reticulum] + GDP [endoplasmic reticulum] + phosphate [endoplasmic reticulum] + KLMA_30274_COP_coated [endoplasmic reticulum]

1618. KLMA_30274_COPII_common_ERGLA_Sec12p_Sar1p_Sec23p_Sec24p_Erv29p COPII formation
   KLMA_30274_COP_coated [endoplasmic reticulum] => KLMA 30274 COP coated [cytoplasm]

1619. KLMA_30274_COPII_common_ERGLA_Ypt1p_Uso1p_bug1p_Bet3p_Bet5p_Trs20p_Trs23p_Trs31p_Trs33p COPII fusion
   H2O [cytoplasm] + GTP [cytoplasm] + KLMA 30274 COP coated [cytoplasm] => H+ [cytoplasm] + phosphate [cytoplasm] + GDP [cytoplasm] + KLMA_30274[Golgi] [Golgi]

1620. KLMA_30276_ERNG_FLI_NG_Cwh41p_complex ER Glycan trimming I
   H2O[endoplasmic reticulum] + KLMA_30276_G3M9 [endoplasmic reticulum] => D-glucose[endoplasmic reticulum] + KLMA_30276_G2M9 [endoplasmic reticulum]

1621. KLMA_30276_ERNG_FLII_NG_Rot2p_complex ER Glycan trimming II
   H2O[endoplasmic reticulum] + KLMA_30276_G2M9 [endoplasmic reticulum] => D-glucose[endoplasmic reticulum] + KLMA_30276_G1M9 [endoplasmic reticulum]

1622. KLMA_30276_ERNG_FLIII_NG_Rot2p_complex ER Glycan trimming III
   H2O[endoplasmic reticulum] + KLMA_30276_G1M9 [endoplasmic reticulum] => D-glucose[endoplasmic reticulum] + KLMA_30276_M9 [endoplasmic reticulum]

1623. KLMA_30276_ERNG_FLIV_NG_Mns1p_complex ER demanosylation I
   H2O[endoplasmic reticulum] + KLMA_30276_M9 [endoplasmic reticulum] => D-mannose [endoplasmic reticulum] + KLMA_30276_M8 [endoplasmic reticulum]

1624. KLMA_30276_M8_COPII_TransM_ERGL1B_sec_Sec12p_Sar1p_Sec23p_Sec24p_Bet1p_Bos1p_complex Pre budding complex forming for soluble proteins
   H2O[endoplasmic reticulum] + GTP [endoplasmic reticulum] + KLMA_30276_M8 [endoplasmic reticulum] => H+[endoplasmic reticulum] + GDP [endoplasmic reticulum] + phosphate [endoplasmic reticulum] + KLMA_30276_M8_COP_coated [endoplasmic reticulum]

1625. KLMA_30276_M8_COPII_common_ERGLA_Sec12p_Sar1p_Sec23p_Sec24p_Erv29p COPII formation
   KLMA_30276_M8_COP_coated [endoplasmic reticulum] => KLMA 30276 M8 COP coated [cytoplasm]

1626. KLMA_30276_M8_COPII_common_ERGLA_Ypt1p_Uso1p_bug1p_Bet3p_Bet5p_Trs20p_Trs23p_Trs31p_Trs33p COPII fusion
   H2O [cytoplasm] + GTP [cytoplasm] + KLMA 30276 M8 COP coated [cytoplasm] => H+ [cytoplasm] + phosphate [cytoplasm] + GDP [cytoplasm] + KLMA 30276 M8[Golgi] [Golgi]

1627. KLMA 30276 M9 ERAD misfold sec Kar2p complex
   15 H2O[endoplasmic reticulum] + 15 ATP [endoplasmic reticulum] + KLMA_30276_M9 [endoplasmic reticulum] => 15 H+[endoplasmic reticulum] + 15 phosphate [endoplasmic reticulum] + 15 ADP [endoplasmic reticulum] + KLMA_30276_M9_misf [endoplasmic reticulum]

1628. KLMA_30276_M9_ER demanosylation_s_ERAD3A_sec_Mns1p_complex
   H2O[endoplasmic reticulum] + KLMA_30276_M9_misf_G1 [endoplasmic reticulum] => D-mannose [endoplasmic reticulum] + KLMA_30276_M9_misf_G2 [endoplasmic reticulum]

1629. KLMA_30276_M9_ERNG_FL_NG_Htm1p_Pdi1P complex ER demanosylation
   H2O[endoplasmic reticulum] + KLMA_30276_M9_misf_G2 [endoplasmic reticulum] => D-mannose [endoplasmic reticulum] + KLMA_30276_M9_misf_G3 [endoplasmic reticulum]

1630. KLMA 30276 M9 cycle accumulation sec acc kar2p complex
   150 H2O[endoplasmic reticulum] + 150 ATP [endoplasmic reticulum] + KLMA_30276_M9_misf2 [endoplasmic reticulum] => 150 H+[endoplasmic reticulum] + 150 phosphate [endoplasmic reticulum] + 150 ADP [endoplasmic reticulum] + KLMA_30276_M9_misfolding_acc [endoplasmic reticulum]

1631. KLMA_30281_ERNG_FLI_NG_Cwh41p_complex ER Glycan trimming I
   3 H2O[endoplasmic reticulum] + KLMA_30281_G3M9 [endoplasmic reticulum] => 3 D-glucose[endoplasmic reticulum] + KLMA_30281_G2M9 [endoplasmic reticulum]

1632. KLMA_30281_ERNG_FLII_NG_Rot2p_complex ER Glycan trimming II
   3 H2O[endoplasmic reticulum] + KLMA_30281_G2M9 [endoplasmic reticulum] => 3 D-glucose[endoplasmic reticulum] + KLMA_30281_G1M9 [endoplasmic reticulum]

1633. KLMA_30281_ERNG_FLIII_NG_Rot2p_complex ER Glycan trimming III
   3 H2O[endoplasmic reticulum] + KLMA_30281_G1M9 [endoplasmic reticulum] => 3 D-glucose[endoplasmic reticulum] + KLMA_30281_M9 [endoplasmic reticulum]

1634. KLMA_30281_ERNG_FLIV_NG_Mns1p_complex ER demanosylation I
   3 H2O[endoplasmic reticulum] + KLMA_30281_M9 [endoplasmic reticulum] => 3 D-mannose [endoplasmic reticulum] + KLMA_30281_M8 [endoplasmic reticulum]

1635. KLMA_30281_M8_s_COPII_normal_ERGL1A_sec_Sec12p_Sar1p_Sec23p_Sec24p_Erv29p_Bet1p_Bos1p_complex Pre budding complex forming for soluble proteins
   H2O[endoplasmic reticulum] + GTP [endoplasmic reticulum] + KLMA_30281_M8 [endoplasmic reticulum] => H+[endoplasmic reticulum] + GDP [endoplasmic reticulum] + phosphate [endoplasmic reticulum] + KLMA_30281_M8_COP_coated [endoplasmic reticulum]

1636. KLMA_30281_M8_COPII_common_ERGLA_Sec12p_Sar1p_Sec23p_Sec24p_Erv29p COPII formation
   KLMA_30281_M8_COP_coated [endoplasmic reticulum] => KLMA 30281 M8 COP coated [cytoplasm]

1637. KLMA_30281_M8_COPII_common_ERGLA_Ypt1p_Uso1p_bug1p_Bet3p_Bet5p_Trs20p_Trs23p_Trs31p_Trs33p COPII fusion
   H2O [cytoplasm] + GTP [cytoplasm] + KLMA 30281 M8 COP coated [cytoplasm] => H+ [cytoplasm] + phosphate [cytoplasm] + GDP [cytoplasm] + KLMA 30281 M8[Golgi] [Golgi]

1638. KLMA 30281 M9 ERAD misfold sec Kar2p complex
   13 H2O[endoplasmic reticulum] + 13 ATP [endoplasmic reticulum] + KLMA_30281_M9 [endoplasmic reticulum] => 13 H+[endoplasmic reticulum] + 13 phosphate [endoplasmic reticulum] + 13 ADP [endoplasmic reticulum] + KLMA_30281_M9_misf [endoplasmic reticulum]

1639. KLMA_30281_M9_ER demanosylation_s_ERAD3A_sec_Mns1p_complex
   3 H2O[endoplasmic reticulum] + KLMA_30281_M9_misf_G1 [endoplasmic reticulum] => 3 D-mannose [endoplasmic reticulum] + KLMA_30281_M9_misf_G2 [endoplasmic reticulum]

1640. KLMA_30281_M9_ERNG_FL_NG_Htm1p_Pdi1P complex ER demanosylation
   3 H2O[endoplasmic reticulum] + KLMA_30281_M9_misf_G2 [endoplasmic reticulum] => 3 D-mannose [endoplasmic reticulum] + KLMA_30281_M9_misf_G3 [endoplasmic reticulum]

1641. KLMA 30281 M9 cycle accumulation sec acc kar2p complex
   130 H2O[endoplasmic reticulum] + 130 ATP [endoplasmic reticulum] + KLMA_30281_M9_misf2 [endoplasmic reticulum] => 130 H+[endoplasmic reticulum] + 130 phosphate [endoplasmic reticulum] + 130 ADP [endoplasmic reticulum] + KLMA_30281_M9_misfolding_acc [endoplasmic reticulum]

1642. KLMA_30302_ERNG_FLI_NG_Cwh41p_complex ER Glycan trimming I
   3 H2O[endoplasmic reticulum] + KLMA_30302_G3M9 [endoplasmic reticulum] => 3 D-glucose[endoplasmic reticulum] + KLMA_30302_G2M9 [endoplasmic reticulum]

1643. KLMA_30302_ERNG_FLII_NG_Rot2p_complex ER Glycan trimming II
   3 H2O[endoplasmic reticulum] + KLMA_30302_G2M9 [endoplasmic reticulum] => 3 D-glucose[endoplasmic reticulum] + KLMA_30302_G1M9 [endoplasmic reticulum]

1644. KLMA_30302_ERNG_FLIII_NG_Rot2p_complex ER Glycan trimming III
   3 H2O[endoplasmic reticulum] + KLMA_30302_G1M9 [endoplasmic reticulum] => 3 D-glucose[endoplasmic reticulum] + KLMA_30302_M9 [endoplasmic reticulum]

1645. KLMA_30302_ERNG_FLIV_NG_Mns1p_complex ER demanosylation I
   3 H2O[endoplasmic reticulum] + KLMA_30302_M9 [endoplasmic reticulum] => 3 D-mannose [endoplasmic reticulum] + KLMA_30302_M8 [endoplasmic reticulum]

1646. KLMA_30302_M8_COPII_TransM_ERGL1B_sec_Sec12p_Sar1p_Sec23p_Sec24p_Bet1p_Bos1p_complex Pre budding complex forming for soluble proteins
   H2O[endoplasmic reticulum] + GTP [endoplasmic reticulum] + KLMA_30302_M8 [endoplasmic reticulum] => H+[endoplasmic reticulum] + GDP [endoplasmic reticulum] + phosphate [endoplasmic reticulum] + KLMA_30302_M8_COP_coated [endoplasmic reticulum]

1647. KLMA_30302_M8_COPII_common_ERGLA_Sec12p_Sar1p_Sec23p_Sec24p_Erv29p COPII formation
   KLMA_30302_M8_COP_coated [endoplasmic reticulum] => KLMA 30302 M8 COP coated [cytoplasm]

1648. KLMA_30302_M8_COPII_common_ERGLA_Ypt1p_Uso1p_bug1p_Bet3p_Bet5p_Trs20p_Trs23p_Trs31p_Trs33p COPII fusion
   H2O [cytoplasm] + GTP [cytoplasm] + KLMA 30302 M8 COP coated [cytoplasm] => H+ [cytoplasm] + phosphate [cytoplasm] + GDP [cytoplasm] + KLMA 30302 M8[Golgi] [Golgi]

1649. KLMA 30302 M9 ERAD misfold sec Kar2p complex
   25 H2O[endoplasmic reticulum] + 25 ATP [endoplasmic reticulum] + KLMA_30302_M9 [endoplasmic reticulum] => 25 H+[endoplasmic reticulum] + 25 phosphate [endoplasmic reticulum] + 25 ADP [endoplasmic reticulum] + KLMA_30302_M9_misf [endoplasmic reticulum]

1650. KLMA_30302_M9_ER demanosylation_s_ERAD3A_sec_Mns1p_complex
   3 H2O[endoplasmic reticulum] + KLMA_30302_M9_misf_G1 [endoplasmic reticulum] => 3 D-mannose [endoplasmic reticulum] + KLMA_30302_M9_misf_G2 [endoplasmic reticulum]

1651. KLMA_30302_M9_ERNG_FL_NG_Htm1p_Pdi1P complex ER demanosylation
   3 H2O[endoplasmic reticulum] + KLMA_30302_M9_misf_G2 [endoplasmic reticulum] => 3 D-mannose [endoplasmic reticulum] + KLMA_30302_M9_misf_G3 [endoplasmic reticulum]

1652. KLMA_70218_GPI_GPI transfer using sugar and lipid dispatched from misfolded GPI protein_GPIR_complex
   6-O-2-O-alpha-D-mannosyl-(1-2)-{alpha-D-mannosyl-2-O-((2-aminoethyl)phosphoryl)-(1-2)-alpha-D-mannosyl-(1-6)-2-O-((2-aminoethyl)phosphoryl)-alpha-D-mannosyl-(1-4)-alpha-D-glucosaminyl}-O-inositol-P-ceramide C (C26) [endoplasmic reticulum] + KLMA_70218 [endoplasmic reticulum] => H2O[endoplasmic reticulum] + KLMA_70218_GPI_G6 [endoplasmic reticulum]

1653. KLMA 70218 GPI G6 ERAD misfold sec Kar2p complex
   7 H2O[endoplasmic reticulum] + 7 ATP [endoplasmic reticulum] + KLMA_70218_GPI_G6 [endoplasmic reticulum] => 7 H+[endoplasmic reticulum] + 7 phosphate [endoplasmic reticulum] + 7 ADP [endoplasmic reticulum] + KLMA_70218_GPI_G6_misf [endoplasmic reticulum]

1654. KLMA_70218_GPI_G6_COPII_GPI_ERGL1C_sec_Sec12p_Sar1p_Sec23p_Sec24p_Emp24p_Erp1p_Erp2p_Erv25p_Bos1p_Bet1p_complex Pre budding complex forming for GPI-anchored proteins
   H2O[endoplasmic reticulum] + GTP [endoplasmic reticulum] + KLMA_70218_GPI_G6 [endoplasmic reticulum] => H+[endoplasmic reticulum] + GDP [endoplasmic reticulum] + phosphate [endoplasmic reticulum] + KLMA_70218_GPI_G6_GPI_G1_COP [endoplasmic reticulum]

1655. KLMA_70218_GPI_G6_COPII_GPI_ERGLB_Sec13p_Sec31p_Sec16p_Sed4p_Sec5p_Sec17p COPII formation
   KLMA_70218_GPI_G6_GPI_G1_COP [endoplasmic reticulum] => KLMA 70218 GPI G6 GPI G2 COP [cytoplasm]

1656. KLMA_70218_GPI_G6_COPII_GPI_ERGLB_Ypt1p_Uso1p_bug1p_Bet3p_Bet5p_Trs20p_Trs23p_Trs31p_Trs33p COPII fusion
   H2O [cytoplasm] + GTP [cytoplasm] + KLMA 70218 GPI G6 GPI G2 COP [cytoplasm] => H+ [cytoplasm] + phosphate [cytoplasm] + GDP [cytoplasm] + KLMA 70218 GPI G6[Golgi] [Golgi]

1657. KLMA 30302 M9 cycle accumulation sec acc kar2p complex
   250 H2O[endoplasmic reticulum] + 250 ATP [endoplasmic reticulum] + KLMA_30302_M9_misf2 [endoplasmic reticulum] => 250 H+[endoplasmic reticulum] + 250 phosphate [endoplasmic reticulum] + 250 ADP [endoplasmic reticulum] + KLMA_30302_M9_misfolding_acc [endoplasmic reticulum]

1658. KLMA_30305_ERNG_FLI_NG_Cwh41p_complex ER Glycan trimming I
   2 H2O[endoplasmic reticulum] + KLMA_30305_G3M9 [endoplasmic reticulum] => 2 D-glucose[endoplasmic reticulum] + KLMA_30305_G2M9 [endoplasmic reticulum]

1659. KLMA_30305_ERNG_FLII_NG_Rot2p_complex ER Glycan trimming II
   2 H2O[endoplasmic reticulum] + KLMA_30305_G2M9 [endoplasmic reticulum] => 2 D-glucose[endoplasmic reticulum] + KLMA_30305_G1M9 [endoplasmic reticulum]

1660. KLMA_30305_ERNG_FLIII_NG_Rot2p_complex ER Glycan trimming III
   2 H2O[endoplasmic reticulum] + KLMA_30305_G1M9 [endoplasmic reticulum] => 2 D-glucose[endoplasmic reticulum] + KLMA_30305_M9 [endoplasmic reticulum]

1661. KLMA_30305_ERNG_FLIV_NG_Mns1p_complex ER demanosylation I
   2 H2O[endoplasmic reticulum] + KLMA_30305_M9 [endoplasmic reticulum] => 2 D-mannose [endoplasmic reticulum] + KLMA_30305_M8 [endoplasmic reticulum]

1662. KLMA_30305_M8_COPII_TransM_ERGL1B_sec_Sec12p_Sar1p_Sec23p_Sec24p_Bet1p_Bos1p_complex Pre budding complex forming for soluble proteins
   H2O[endoplasmic reticulum] + GTP [endoplasmic reticulum] + KLMA_30305_M8 [endoplasmic reticulum] => H+[endoplasmic reticulum] + GDP [endoplasmic reticulum] + phosphate [endoplasmic reticulum] + KLMA_30305_M8_COP_coated [endoplasmic reticulum]

Subsystem: Transport